Arginine and proline metabolism in an organism or community that the file does not name
Subsystem of ModelinRefCondition_mgdg180_c (bgoli/cbmpy-dev), a genome-scale metabolic model of an organism or community that the file does not name. It holds 34 reactions.
The model file names no subsystems; reactions are grouped by the subsystem or pathway that their identifiers have in BiGG, VMH, KEGG or MetaCyc, so a group may be only a fragment of its pathway.

reaction | equation | compartment | EC | gene rule | PMID
L-hydroxyproline reductase (NADP) | 2 H+ + NADPH + L-1-Pyrroline-3-hydroxy-5-carboxylate ⇌ NADP+ + trans-4-Hydroxy-L-proline | cytosol | 1.5.1.12, 1.5.1.2 | - | -
L-hydroxyproline reductase (NAD) | 2 H+ + NADH + L-1-Pyrroline-3-hydroxy-5-carboxylate ⇌ NAD+ + trans-4-Hydroxy-L-proline | cytosol | 1.5.1.12, 1.5.1.2 | - | -
L-Proline,2-oxoglutarate:oxygen oxidoreductase (4-hydroxylating) (ER) | O2 + L-Proline + 2-Oxoglutarate ⇌ Succinate + CO2 + trans-4-Hydroxy-L-proline | cytosol | 1.14.11, 1.14.11.2 | - | -
Carbamate kinase | ATP + CO2 + Ammonium → ADP + 2 H+ + Carbamoyl phosphate | cytosol | - | - | -
ornithine carbamoyltransferase | Carbamoyl phosphate + Ornithine ⇌ H+ + Phosphate + L-Citrulline | cytosol | 2.1.3.3 | - | -
argininosuccinate synthase | ATP + L-Aspartate + L-Citrulline → H+ + Diphosphate + AMP + N(omega)-(L-Arginino)succinate | cytosol | 6.3.4.5 | - | -
argininosuccinate lyase | N(omega)-(L-Arginino)succinate ⇌ Fumarate + L-Arginine | cytosol | 4.3.2.1 | - | -
arginine decarboxylase | H+ + L-Arginine → CO2 + Agmatine | cytosol | 4.1.1.19 | - | -
agmatinase | H2O + Agmatine → Putrescine + Urea | cytosol | 3.5.3.11 | - | -
spermidine synthase | Putrescine + S-Adenosylmethioninamine → H+ + 5-Methylthioadenosine + Spermidine | cytosol | 2.5.1.16 | - | -
5'-methylthioadenosine phosphorylase | Phosphate + 5-Methylthioadenosine → Adenine + 5-Methylthio-5-deoxy-D-ribose 1-phosphate | cytosol | 2.4.2.28 | - | -
5-methylthioribose-1-phosphate isomerase | 5-Methylthio-5-deoxy-D-ribose 1-phosphate → 5-Methylthio-5-deoxy-D-ribulose 1-phosphate | cytosol | 5.3.1.23 | - | -
amidase | H2O + 4-Guanidinobutanamide → Ammonium + 4-Guanidinobutanoate | cytosol | 3.5.1.4 | - | -
4 Guanidinobutanoate | 4-Guanidinobutanal + NAD+ + H2O ⇌ 4-Guanidinobutanoate + NADH + H+ | cytosol | 1.2.1.54 | - | -
4-Guanidinobutanoate amidinohydrolase | 4-Guanidinobutanoate + H2O → 4-Aminobutanoate + Urea | cytosol | 3.5.3.7 | - | -
4-aminobutyrate transaminase | 4-Aminobutanoate + 2-Oxoglutarate → L-Glutamate + Succinic semialdehyde | cytosol | 2.6.1.19 | - | -
N-acetylglutamate synthase | Acetyl-CoA + L-Glutamate → H+ + N-Acetyl-L-glutamate + CoA | cytosol | 2.3.1.1 | - | -
acetylglutamate kinase | ATP + N-Acetyl-L-glutamate → ADP + N-Acetyl-L-glutamyl 5-phosphate | cytosol | 2.7.2.8 | - | -
N-acetyl-g-glutamyl-phosphate reductase | NADP+ + Phosphate + N-Acetyl-L-glutamate 5-semialdehyde ⇌ H+ + NADPH + N-Acetyl-L-glutamyl 5-phosphate | cytosol | 1.2.1.38 | - | -
acetylornithine transaminase | N2-Acetyl-L-ornithine + 2-Oxoglutarate ⇌ L-Glutamate + N-Acetyl-L-glutamate 5-semialdehyde | cytosol | 2.6.1.11 | - | -
glutamate 5-kinase | ATP + L-Glutamate → ADP + L-Glutamate 5-phosphate | cytosol | 2.7.2.11 | - | -
glutamate-5-semialdehyde dehydrogenase | H+ + NADPH + L-Glutamate 5-phosphate → NADP+ + Phosphate + L-Glutamate 5-semialdehyde | cytosol | 1.2.1.41 | - | -
L-glutamate 5-semialdehyde dehydratase (spontaneous) | L-Glutamate 5-semialdehyde → H+ + H2O + 1-Pyrroline-5-carboxylate | cytosol | - | - | -
pyrroline-5-carboxylate reductase(nadph) | 2 H+ + NADPH + 1-Pyrroline-5-carboxylate → NADP+ + L-Proline | cytosol | 1.5.1.2 | - | -
Proline dehydrogenase | FAD [cytosol] + L-Proline [cytosol] → H+ [cytosol] + FADH2 [extracellular space] + 1-Pyrroline-5-carboxylate [cytosol] | several | 1.5.-.-, 1.5.99.8 | - | -
1-pyrroline-5-carboxylate dehydrogenase | NAD+ + 2 H2O + 1-Pyrroline-5-carboxylate → H+ + NADH + L-Glutamate | cytosol | 1.2.1.88, 1.5.1.12 | - | -
pyrroline-5-carboxylate reductase(nadh) | 2 H+ + NADH + 1-Pyrroline-5-carboxylate → NAD+ + L-Proline | cytosol | 1.5.1.2, 1.5.99.8 | - | -
N4-Acetylaminobutanal_NAD+ oxidoreductase | NAD+ + H2O + N4-Acetylaminobutanal → 2 H+ + NADH + 4-Acetamidobutanoate | cytosol | 1.2.1.3 | - | -
ornithine transaminase | 2-Oxoglutarate + Ornithine → L-Glutamate + L-Glutamate 5-semialdehyde | cytosol | 2.6.1.13 | - | -
Aminobutyraldehyde dehydrogenase | NAD+ + H2O + 4-Aminobutanal → 2 H+ + NADH + 4-Aminobutanoate | cytosol | 1.2.1.-, 1.2.1.19, 1.2.1.3 | - | -
adenosylmethionine decarboxylase | H+ + S-Adenosyl-L-methionine → CO2 + S-Adenosylmethioninamine | cytosol | 4.1.1.50 | - | -
carbamoyl-phosphate synthase (glutamine-hydrolysing) | 2 ATP + H2O + Bicarbonate + L-Glutamine → 2 ADP + 2 H+ + Phosphate + L-Glutamate + Carbamoyl phosphate | cytosol | 6.3.5.5 | - | -
L-1-pyrroline-3-hydroxy-5-carboxylate dehydrogenase | NAD+ + 2 H2O + L-1-Pyrroline-3-hydroxy-5-carboxylate → H+ + NADH + L-erythro-4-Hydroxyglutamate | cytosol | 1.2.1.88, 1.5.1, 1.5.1.12 | - | -
L-erythro-4-Hydroxyglutamate_2-oxoglutarate aminotransferase | 2-Oxoglutarate + L-erythro-4-Hydroxyglutamate → L-Glutamate + 4-Hydroxy-2-oxoglutarate | cytosol | 2.6.1.23 | - | -